Cardiolipin Biosynthesis CL(16:0/18:2(9Z,12Z)/22:5(7Z,10Z,13Z,16Z,19Z)/14:0) (SMP0280994)

Organism: Mus musculus
Category: Metabolite Pathway / Metabolic

Description
Cardiolipin (CL) is an important component of the inner mitochondrial membrane where it constitutes about 20% of the total lipid composition. It is essential for the optimal function of numerous enzymes that are involved in mitochondrial energy metabolism (Wikipedia). Cardiolipin biosynthesis occurs mainly in the mitochondria, but there also exists an alternative synthesis route for CDP-diacylglycerol that takes place in the endoplasmic reticulum. This second route may supplement this pathway. All membrane-localized enzymes are coloured dark green in the image. First, dihydroxyacetone phosphate (or glycerone phosphate) from glycolysis is used by the cytosolic enzyme glycerol-3-phosphate dehydrogenase [NAD(+)] to synthesize sn-glycerol 3-phosphate. Second, the mitochondrial outer membrane enzyme glycerol-3-phosphate acyltransferase esterifies an acyl-group to the sn-1 position of sn-glycerol 3-phosphate to form 1-acyl-sn-glycerol 3-phosphate (lysophosphatidic acid or LPA). Third, the enzyme 1-acyl-sn-glycerol-3-phosphate acyltransferase converts LPA into phosphatidic acid (PA or 1,2-diacyl-sn-glycerol 3-phosphate) by esterifying an acyl-group to the sn-2 position of the glycerol backbone. PA is then transferred to the inner mitochondrial membrane to continue cardiolipin synthesis. Fourth, magnesium-dependent phosphatidate cytidylyltransferase catalyzes the conversion of PA into CDP-diacylglycerol. Fifth, CDP-diacylglycerol--glycerol-3-phosphate 3-phosphatidyltransferase synthesizes phosphatidylglycerophosphate (PGP). Sixth, phosphatidylglycerophosphatase and protein-tyrosine phosphatase dephosphorylates PGP to form phosphatidylglycerol (PG). Last, cardiolipin synthase catalyzes the synthesis of cardiolipin by transferring a phosphatidyl group from a second CDP-diacylglycerol to PG. It requires a divalent metal cation cofactor.

References
PMID 3027100, PMID 3755721, PMID 3015943, PMID 1721057, PMID 16682971, PMID 16141072